Nicotinate and nicotinamide metabolism in Methanobrevibacter ruminantium M1
Subsystem of KBase model GCF_000024185.1, a genome-scale metabolic model of Methanobrevibacter ruminantium M1. It holds 10 reactions and 8 genes.
The model file names no subsystems; reactions are grouped by the subsystem or pathway that their identifiers have in BiGG, VMH, KEGG or MetaCyc, so a group may be only a fragment of its pathway.

reaction | equation | compartment | EC | gene rule | PMID
L-aspartate:NAD+ oxidoreductase (deaminating) | NAD + L-Aspartate => NADH + 2 H+ + Iminoaspartate | cytosol | 1.4.1.21 | MRU_RS03430 | -
glycerone phosphate:iminosuccinate alkyltransferase (cyclizing) | Glycerone-phosphate + Iminoaspartate => 2 H2O + Phosphate + Quinolinate | cytosol | 2.5.1.72 | nadA [MRU_RS03145] | -
Nicotinate-nucleotide:pyrophosphate phosphoribosyltransferase (carboxylating) | H+ + PRPP + Quinolinate => CO2 + PPi + Nicotinate ribonucleotide | cytosol | 2.4.2.19 | nadC [MRU_RS03160] | -
Deamino-NAD+ nucleotidohydrolase | AMP + 2 H+ + Nicotinate ribonucleotide => H2O + Deamido-NAD | cytosol | 3.6.1.22, 3.6.1.9 | - | -
deamido-NAD+:ammonia ligase (AMP-forming) | ATP + NH3 + Deamido-NAD => NAD + PPi + AMP + 2 H+ | cytosol | 6.3.1.5, 6.3.5.1 | nadE [MRU_RS07145] | -
nicotinamide-D-ribonucleotide:diphosphate phospho-alpha-D-ribosyltransferase | PPi + Nicotinamide ribonucleotide <=> PRPP + Nicotinamide | cytosol | 2.4.2.12 | MRU_RS08750 | -
ATP:nicotinamide-nucleotide adenylyltransferase | ATP + Nicotinamide ribonucleotide <=> NAD + PPi | cytosol | 2.7.7.1, 2.7.7.18 | MRU_RS06340 | -
L-aspartate:NADP+ oxidoreductase (deaminating) | NADP + L-Aspartate => NADPH + 2 H+ + Iminoaspartate | cytosol | 1.4.1.21 | MRU_RS03430 | -
ATP:NAD+ 2'-phosphotransferase | ATP + NAD <=> NADP + ADP + H+ | cytosol | 2.7.1.23 | MRU_RS08720 and MRU_RS00950 | -
Nicotinamide amidohydrolase | NH3 + Niacin => H2O + Nicotinamide | cytosol | 3.5.1.19, 3.5.1.4 | - | -

Genes: nadA, MRU_RS03430, nadC, MRU_RS08750, MRU_RS06340, MRU_RS08720, MRU_RS00950, nadE